Cardiolipin Biosynthesis CL(i-12:0/i-16:0/i-12:0/18:2(9Z,11Z)) (SMP0052462, PW053370)

Organism: Homo sapiens
Category: Disease

Summary:
Cardiolipin (CL) is an important component of the inner mitochondrial membrane where it constitutes about 20% of the total lipid composition. It is essential for the optimal function of numerous enzymes that are involved in mitochondrial energy metabolism. (Wikipedia) Cardiolipin biosynthesis occurs mainly in the mitochondria, but there also exists an alternative synthesis route for CDP-diacylglycerol that takes place in the endoplasmic reticulum. This second route may supplement this pathway. All membrane-localized enzymes are coloured dark green in the image. First, dihydroxyacetone phosphate (or glycerone phosphate) from glycolysis is used by the cytosolic enzyme glycerol-3-phosphate dehydrogenase [NAD(+)] to synthesize sn-glycerol 3-phosphate. Second, the mitochondrial outer membrane enzyme glycerol-3-phosphate acyltransferase esterifies an acyl-group to the sn-1 position of sn-glycerol 3-phosphate to form 1-acyl-sn-glycerol 3-phosphate (lysophosphatidic acid or LPA). Third, the enzyme 1-acyl-sn-glycerol-3-phosphate acyltransferase converts LPA into phosphatidic acid (PA or 1,2-diacyl-sn-glycerol 3-phosphate) by esterifying an acyl-group to the sn-2 position of the glycerol backbone. PA is then transferred to the inner mitochondrial membrane to continue cardiolipin synthesis. Fourth, magnesium-dependent phosphatidate cytidylyltransferase catalyzes the conversion of PA into CDP-diacylglycerol. Fifth, CDP-diacylglycerol--glycerol-3-phosphate 3-phosphatidyltransferase synthesizes phosphatidylglycerophosphate (PGP). Sixth, phosphatidylglycerophosphatase and protein-tyrosine phosphatase dephosphorylates PGP to form phosphatidylglycerol (PG). Last, cardiolipin synthase catalyzes the synthesis of cardiolipin by transferring a phosphatidyl group from a second CDP-diacylglycerol to PG. It requires a divalent metal cation cofactor. Newly synthesized cardiolipins undergo remodeling, a process carried out by the enzyme tafazzin. A mutated tafazzin gene disrupts this post-synthetic remodeling and causes Barth syndrome (BTHS), an X-linked human disease (PMID: 16973164). BTHS patients seem to lack acyl specificity and consequently, many potential cardiolipin species can exist (PMID: 16226238).

Proteins:
Phosphatidate cytidylyltransferase 2 (CDS2, O95674); Cardiolipin synthase (CRLS1, Q9UJA2); CDP-diacylglycerol--glycerol-3-phosphate 3-phosphatidyltransferase, mitochondrial (PGS1, Q32NB8); Glycerol-3-phosphate acyltransferase 1, mitochondrial (GPAM, Q9HCL2); Glycerol-3-phosphate dehydrogenase [NAD(+)], cytoplasmic (GPD1, P21695); Phosphatidylglycerophosphatase and protein-tyrosine phosphatase 1 (PTPMT1, Q8WUK0); 1-acyl-sn-glycerol-3-phosphate acyltransferase epsilon (AGPAT5, Q9NUQ2)

Metabolites:
CDP-DG(i-12:0/18:2(9Z,11Z)); CDP-DG(i-12:0/i-16:0); CL(i-12:0/i-16:0/i-12:0/18:2(9Z,11Z)); Coenzyme A; Cytidine monophosphate; Cytidine triphosphate; Dihydroxyacetone phosphate; Glycerol 3-phosphate; Hydrogen Ion; Isododecanoyl-CoA; Isohexadecanoyl-CoA; LPA(i-12:0/0:0); NAD; NADH; PA(i-12:0/i-16:0); PG(i-12:0/i-16:0); PGP(i-12:0/i-16:0); Phosphate; Pyrophosphate; Water

Reactions and transport:
1. NADH + Dihydroxyacetone phosphate + Hydrogen Ion => NAD + Glycerol 3-phosphate; enzyme: Glycerol-3-phosphate dehydrogenase [NAD(+)], cytoplasmic (GPD1)
2. Isododecanoyl-CoA + Glycerol 3-phosphate => Coenzyme A + LPA(i-12:0/0:0); enzyme: Glycerol-3-phosphate acyltransferase 1, mitochondrial (GPAM)
3. LPA(i-12:0/0:0) + Isohexadecanoyl-CoA => Coenzyme A + PA(i-12:0/i-16:0); enzyme: 1-acyl-sn-glycerol-3-phosphate acyltransferase epsilon (AGPAT5)
4. Cytidine triphosphate + PA(i-12:0/i-16:0) => CDP-DG(i-12:0/i-16:0) + Pyrophosphate; enzyme: Phosphatidate cytidylyltransferase 2 (CDS2); EC 2.7.7.41
5. CDP-DG(i-12:0/i-16:0) + Glycerol 3-phosphate => Cytidine monophosphate + PGP(i-12:0/i-16:0); enzyme: CDP-diacylglycerol--glycerol-3-phosphate 3-phosphatidyltransferase, mitochondrial (PGS1); EC 2.7.8.5
6. Water + PGP(i-12:0/i-16:0) => PG(i-12:0/i-16:0) + Phosphate; enzyme: Phosphatidylglycerophosphatase and protein-tyrosine phosphatase 1 (PTPMT1)
7. CDP-DG(i-12:0/18:2(9Z,11Z)) + PG(i-12:0/i-16:0) => Cytidine monophosphate + CL(i-12:0/i-16:0/i-12:0/18:2(9Z,11Z)); enzyme: Cardiolipin synthase (CRLS1)

Linked pathways:
Glycolysis via Dihydroxyacetone phosphate

References:
PMID 16678169, PMID 21173190, PMID 22409430, PMID 18238778, PMID 16460752, PMID 24549054, PMID 7772607, PMID 14702039, PMID 17974005